AGORA2 Haemophilus parahaemolyticus G321: Lipopolysaccharide biosynthesis
Organism: Haemophilus parahaemolyticus G321
30 reactions and 15 genes.
Reactions are grouped by the subsystem they have in other AGORA2 strains.

1. 3-deoxy-D-manno-octulosonic-acid 8-phosphate synthease, reversible, EC 2.5.1.55
   D-Arabinose 5-phosphate + H2O + Phosphoenolpyruvate ⇌ 3-Deoxy-D-manno-octulosonate 8-phosphate + phosphate  (cytoplasm)
   Genes: BN1185_RS06245

2. 3-deoxy-manno-octulosonate-8-phosphatase, EC 3.1.3.45
   H2O + 3-Deoxy-D-manno-octulosonate 8-phosphate → 3-Deoxy-D-manno-2-octulosonate + phosphate  (cytoplasm)
   Genes: BN1185_RS09585

3. 3-deoxy-manno-octulosonate cytidylyltransferase, EC 2.7.7.38
   CTP + 3-Deoxy-D-manno-2-octulosonate → CMP-3-deoxy-D-manno-octulosonate + Diphosphate  (cytoplasm)
   Genes: BN1185_RS02740

4. 3-deoxy-D-manno-octulosonic acid transferase, EC 2.4.99.13
   CMP-3-deoxy-D-manno-octulosonate + KDO-lipid IV(A) ⇌ CMP + H+ + KDO(2)-lipid IV(A)  (cytoplasm)

5. Endotoxin Synthesis (lauroyl transferase), EC 2.3.1.-
   Dodecanoyl-ACP (n-C12:0ACP) + KDO(2)-lipid IV(A) → acyl carrier protein + KDO(2)-lipid IV(A) with laurate  (cytoplasm)
   Genes: BN1185_RS00945

6. Endotoxin Synthesis (myristoyl transferase), EC 2.3.1.-
   KDO(2)-lipid IV(A) with laurate + Myristoyl-ACP (n-C14:0ACP) → acyl carrier protein + KDO(2)-lipid (A)  (cytoplasm)

7. heptosyltransferase I (LPS core synthesis), EC 2.4.1.-
   ADP-L-glycero-D-manno-heptose + KDO(2)-lipid (A) → ADP + H+ + heptosyl-kdo2-lipidA  (cytoplasm)
   Genes: BN1185_RS09665

8. heptosyltransferase II (LPS core synthesis), EC 2.4.1.-
   ADP-L-glycero-D-manno-heptose + heptosyl-kdo2-lipidA → ADP + H+ + heptosyl-heptosyl-kdo2-lipidA  (cytoplasm)
   Genes: BN1185_RS06180 or BN1185_RS09290 or BN1185_RS09670

9. LPS heptose kinase I (LPS core synthesis), EC 2.7.1.166
   ATP + heptosyl-heptosyl-kdo2-lipidA → ADP + H+ + phospho-heptosyl-heptosyl-kdo2-lipidA  (cytoplasm)

10. heptosyltransferase III (LPS core synthesis), EC 2.4.1.-
   ADP-L-glycero-D-manno-heptose + phospho-heptosyl-heptosyl-kdo2-lipidA → ADP + H+ + heptosyl-phospho-heptosyl-heptosyl-kdo2-lipidA  (cytoplasm)

11. LPS heptose kinase II (LPS core synthesis), EC 2.7.1.167
   ATP + heptosyl-phospho-heptosyl-heptosyl-kdo2-lipidA → ADP + H+ + phospho-heptosyl-phospho-heptosyl-heptosyl-kdo2-lipidA  (cytoplasm)

12. 3-deoxy-D-manno-octulosonic acid transferase III (LPS core biosynthesis), EC 2.4.99.12
   CMP-3-deoxy-D-manno-octulosonate + phospho-heptosyl-phospho-heptosyl-heptosyl-kdo2-lipidA → CMP + H+ + kdo-phospho-heptosyl-phospho-heptosyl-heptosyl-kdo2-lipidA  (cytoplasm)

13. rhamnosyltransferase I (LPS core biosynthesis), EC 2.4.1.-
   dTDP-L-rhamnose + kdo-phospho-heptosyl-phospho-heptosyl-heptosyl-kdo2-lipidA → dTDP + H+ + inner core oligosaccharide lipid A (E coli)  (cytoplasm)

14. glucosyltransferase I (LPS core synthesis), EC 2.4.1.-
   inner core oligosaccharide lipid A (E coli) + UDPglucose → glucosyl-inner core oligosaccharide lipid A + H+ + UDP  (cytoplasm)

15. galactosyltransferase I (LPS core synthesis), EC 2.4.1.-
   glucosyl-inner core oligosaccharide lipid A + UDPglucose → galactosyl-glucosyl-inner core oligosaccharide lipid A + H+ + UDP  (cytoplasm)

16. glucosyltransferase II (LPS core synthesis), EC 2.4.1.-
   galactosyl-glucosyl-inner core oligosaccharide lipid A + UDPglucose → glucosyl-galactosyl-glucosyl-inner core oligosaccharide lipid A + H+ + UDP  (cytoplasm)

17. glucosyltransferase III (LPS core synthesis), EC 2.4.1.-
   glucosyl-galactosyl-glucosyl-inner core oligosaccharide lipid A + UDPglucose → glucosyl-glucosyl-galactosyl-glucosyl-inner core oligosaccharide lipid A + H+ + UDP  (cytoplasm)

18. heptosyltransferase IV (LPS core synthesis), EC 2.4.1.56
   ADP-L-glycero-D-manno-heptose + glucosyl-glucosyl-galactosyl-glucosyl-inner core oligosaccharide lipid A → ADP + core oligosaccharide lipid A + H+  (cytoplasm)

19. 3-deoxy-D-manno-octulosonic acid transferase, EC 2.4.99.12
   CMP-3-deoxy-D-manno-octulosonate + 2,3,23-Tetrakis(beta-hydroxymyristoyl)-D-glucosaminyl-1,6-beta-D-glucosamine 1,4-bisphosphate → CMP + H+ + KDO-lipid IV(A)  (cytoplasm)

20. sedoheptulose 7-phosphate isomerase (reversible), EC 5.3.1.-
   Sedoheptulose 7-phosphate ⇌ D-Glycero-D-manno-heptose 7-phosphate  (cytoplasm)

21. D-glycero-D-manno-heptose 7-phosphate kinase, EC 2.7.1.167, 2.7.7.70
   ATP + D-Glycero-D-manno-heptose 7-phosphate → ADP + D-Glycero-D-manno-heptose 1,7-bisphosphate + H+  (cytoplasm)

22. D-glycero-D-manno-heptose 1,7-bisphosphate phosphatase, EC 3.1.3.82, 3.1.3.83
   D-Glycero-D-manno-heptose 1,7-bisphosphate + H2O → D-Glycero-D-manno-heptose 1-phosphate + phosphate  (cytoplasm)
   Genes: BN1185_RS06045

23. D-glycero-D-manno-hepose 1-phosphate adenyltransferase, EC 2.7.1.167, 2.7.7.70
   ATP + D-Glycero-D-manno-heptose 1-phosphate + H+ → ADP-D-glycero-D-manno-heptose + Diphosphate  (cytoplasm)

24. ADP-D-glycero-D-manno-heptose epimerase, EC 5.1.3.20
   ADP-D-glycero-D-manno-heptose → ADP-L-glycero-D-manno-heptose  (cytoplasm)
   Genes: BN1185_RS05200

25. dTDP-4-dehydrorhamnose reductase, reversible, EC 1.1.1.133
   dTDP-4-dehydro-6-deoxy-L-mannose(2-) + H+ + NADPH ⇌ dTDP-L-rhamnose + NADP+  (cytoplasm)

26. UDP-3-O-acetylglucosamine deacetylase, EC 3.5.1.108
   H2O + UDP-3-O-(3-hydroxytetradecanoyl)-N-acetylglucosamine → Acetate + UDP-3-O-(3-hydroxytetradecanoyl)-D-glucosamine  (cytoplasm)
   Genes: BN1185_RS06555

27. UDP-3-O-(3-hydroxymyristoyl)glucosamine acyltransferase, EC 2.3.1.191
   (R)-3-Hydroxytetradecanoyl-[acyl-carrier protein] + UDP-3-O-(3-hydroxytetradecanoyl)-D-glucosamine → acyl carrier protein + H+ + UDP-2,3-bis(3-hydroxytetradecanoyl)glucosamine  (cytoplasm)
   Genes: BN1185_RS05860

28. Lipid A disaccaride synthase, EC 2.4.1.182
   2,3-Bis(3-hydroxytetradecanoyl)-beta-D-glucosaminyl 1-phosphate + UDP-2,3-bis(3-hydroxytetradecanoyl)glucosamine → H+ + Lipid A Disaccharide + UDP  (cytoplasm)
   Genes: BN1185_RS04655

29. Tetraacyldisaccharide 4kinase, EC 2.7.1.130
   ATP + Lipid A Disaccharide → ADP + H+ + 2,3,23-Tetrakis(beta-hydroxymyristoyl)-D-glucosaminyl-1,6-beta-D-glucosamine 1,4-bisphosphate  (cytoplasm)
   Genes: BN1185_RS03885

30. UDP-sugar hydrolase, EC 3.6.1.45
   H2O + UDP-2,3-bis(3-hydroxytetradecanoyl)glucosamine → 2 H+ + 2,3-Bis(3-hydroxytetradecanoyl)-beta-D-glucosaminyl 1-phosphate + UMP  (cytoplasm)
   Genes: BN1185_RS07485

Genes: BN1185_RS05200, BN1185_RS00945, BN1185_RS06045, BN1185_RS09665, BN1185_RS06180, BN1185_RS09290, BN1185_RS09670, BN1185_RS02740, BN1185_RS09585, BN1185_RS06245, BN1185_RS04655, BN1185_RS03885, BN1185_RS05860, BN1185_RS06555, BN1185_RS07485